iGC535_Phenol (abzuniga22/gem3): Nucleotide Metabolism
Organism: Nitrosomonas europaea
11 reactions and 5 genes.

1. Adenylate kinase (ADK1), EC 2.7.4.3
   AMP + ATP ⇌ 2 ADP  (cytosol)
   Genes: ALW85_RS10065

2. Adenylate kinase (Inorganic triphosphate) (ADK2), EC 2.7.4.3
   AMP + Inorganic triphosphate ⇌ ADP + Diphosphate  (cytosol)
   Genes: ALW85_RS10065

3. Adenine phosphoribosyltransferase (ADPT), EC 2.4.2.7, 2.4.2.8
   Adenine + 5-Phospho-alpha-D-ribose 1-diphosphate → AMP + Diphosphate  (cytosol)
   Genes: ALW85_RS00940

4. Deoxyadenylate kinase (DADK), EC 2.7.4.11, 2.7.4.13, 2.7.4.3
   ATP + DAMP ⇌ ADP + DADP  (cytosol)
   Genes: ALW85_RS10065

5. Deoxyguanylate kinase (dGMP:ATP) (DGK1), EC 2.7.4.12, 2.7.4.13, 2.7.4.8
   ATP + DGMP ⇌ ADP + DGDP  (cytosol)
   Genes: ALW85_RS11780

6. Nucleoside-diphosphate kinase (ATP:GDP) (NDPK1), EC 2.7.4.6
   ATP + GDP ⇌ ADP + GTP  (cytosol)
   Genes: ALW85_RS00760

7. Nucleoside-diphosphate kinase (ATP:UDP) (NDPK2), EC 2.7.4.6
   ATP + UDP ⇌ ADP + UTP  (cytosol)
   Genes: ALW85_RS00760

8. CTP synthase  NH3 (CTPS1), EC 6.3.4.2
   ATP + Ammonium + UTP → ADP + CTP + 2 H+ + Phosphate  (cytosol)
   Genes: ALW85_RS05440

9. Nucleoside-diphosphate kinase (ATP:CDP) (NDPK3), EC 2.7.4.6
   ATP + CDP ⇌ ADP + CTP  (cytosol)
   Genes: ALW85_RS00760

10. CTP synthase (glutamine) (CTPS2), EC 6.3.4.2
   ATP + L-Glutamine + H2O + UTP → ADP + CTP + L-Glutamate + 2 H+ + Phosphate  (cytosol)
   Genes: ALW85_RS05440

11. Nucleoside-diphosphate kinase (ATP:dTDP) (NDPK4), EC 2.7.4.6
   ATP + DTDP ⇌ ADP + DTTP  (cytosol)
   Genes: ALW85_RS00760

Genes: ALW85_RS10065, ALW85_RS00940, ALW85_RS05440, ALW85_RS11780, ALW85_RS00760